Glycine, serine and threonine metabolism in Bacillus anthracis (strain CDC 684 / NRRL 3495)
Subsystem of Path2Models BMID000000141560, a genome-scale metabolic model of Bacillus anthracis (strain CDC 684 / NRRL 3495). It holds 26 reactions and 49 genes.
The model assigns no subsystems; reactions are grouped by the KEGG pathway of their KEGG reaction, so a group may be only a fragment of its pathway. Arrows are two-way because the pipeline did not curate directions.

reaction | equation | compartment | EC | gene rule | PMID
MNXR30981_i: L-2,4-diaminobutyrate:2-oxoglutarate 4-aminotransferase | 2-oxoglutarate + L-2,4-diazaniumylbutyrate <=> L-aspartate 4-semialdehyde + L-glutamate | intracellular | 2.6.1.-, 2.6.1.76 | BAMEG_1313 | -
MNXR832_i: L-Aspartate-4-semialdehyde:NADP+ oxidoreductase (phosphorylating) | H(+) + 4-phosphonato-L-aspartic acid(2-) + NADPH <=> L-aspartate 4-semialdehyde + NADP(+) + phosphate | intracellular | 1.2.1.11 | BAMEG_0693 or BAMEG_2164 | -
MNXR3044_i: L-Homoserine:NAD+ oxidoreductase | H(+) + NADH(2-) + L-aspartate 4-semialdehyde <=> L-homoserine zwitterion + NAD(+) | intracellular | 1.1.1.3 | BAMEG_1987 or BAMEG_2623 or BAMEG_5698 | -
MNXR3047_i: ATP:L-homoserine O-phosphotransferase | H(+) + O-phosphonato-L-homoserine(2-) + ADP <=> ATP + L-homoserine zwitterion | intracellular | 2.7.1.39 | BAMEG_2621 | -
MNXR3045_i: L-homoserine:NADP+ oxidoreductase | H(+) + L-aspartate 4-semialdehyde + NADPH <=> L-homoserine zwitterion + NADP(+) | intracellular | 1.1.1.3 | BAMEG_1987 or BAMEG_2623 or BAMEG_5698 | -
MNXR4184_i: 3-Phospho-D-glycerate:NAD+ 2-oxidoreductase | H(+) + NADH(2-) + 3-phospho-hydroxypyruvate <=> 3-phospho-D-glycerate + NAD(+) | intracellular | 1.1.1.95 | BAMEG_1305 | -
MNXR4195_i: 2-Phospho-D-glycerate 2,3-phosphomutase | 3-phospho-D-glycerate <=> 2-phospho-D-glycerate | intracellular | 5.4.2.1, 5.4.2.4 | BAMEG_0755 or BAMEG_1085 or BAMEG_2113 or BAMEG_2515 or BAMEG_2546 or BAMEG_2843 or BAMEG_5260 or BAMEG_5418 | -
MNXR2756_i: ATP:(R)-glycerate 3-phosphotransferase | H(+) + 3-phospho-D-glycerate + ADP <=> D-glycerate + ATP | intracellular | 2.7.1.31 | BAMEG_0183 or BAMEG_2386 | -
MNXR2572_i: dihydrolipoylprotein:NAD+ oxidoreductase | H(+) + NADH(2-) + lipoylprotein <=> dihydrolipoylprotein + NAD(+) | intracellular | 1.8.1.4 | BAMEG_1823 or BAMEG_4222 or BAMEG_4422 | -
MNXR55550_i: S-aminomethyldihydrolipoylprotein:(6S)-tetrahydrofolate aminomethyltransferase (ammonia-forming) | NH4(+) + dihydrolipoylprotein + (6R)-5,10-methylenetetrahydrofolate <=> (6S)-5,6,7,8-tetrahydrofolate + S(8)-aminomethyldihydrolipoylprotein | intracellular | 2.1.2.10 | BAMEG_4484 or BAMEG_5605 | -
MNXR55549_i: glycine:lipoylprotein oxidoreductase (decarboxylating and acceptor-aminomethylating) | CO(2) + S(8)-aminomethyldihydrolipoylprotein <=> glycine + lipoylprotein | intracellular | 1.4.4.2 | BAMEG_4482 or BAMEG_4483 | -
MNXR4772_i: sarcosine:oxygen oxidoreductase (demethylating) | H2O + sarcosine + dioxygen <=> hydrogen peroxide + glycine + formaldehyde | intracellular | 1.5.3.1 | BAMEG_1757 or BAMEG_1758 or BAMEG_1761 | -
MNXR59169_i: sarcosine:electron-transfer flavoprotein oxidoreductase (demethylating) | H2O + Electron-transferring flavoprotein + sarcosine <=> a reduced electron-transfer flavoprotein + glycine + formaldehyde | intracellular | 1.5.8.3 | BAMEG_1757 or BAMEG_1758 or BAMEG_1761 | -
MNXR2619_i: 5,10-Methylenetetrahydrofolate:glycine hydroxymethyltransferase | (6R)-5,10-methylenetetrahydrofolate + H2O + glycine <=> L-serine + (6S)-5,6,7,8-tetrahydrofolate | intracellular | 2.1.2.1 | BAMEG_5605 or BAMEG_4484 | -
MNXR4812_i: L-serine ammonia-lyase | NH4(+) + pyruvate <=> L-serine | intracellular | 4.2.1.13, 4.3.1.15, 4.3.1.17, 4.3.1.19 | BAMEG_1315 or BAMEG_1316 or BAMEG_4400 or BAMEG_4401 or BAMEG_2132 or BAMEG_2738 | -
MNXR58187_i: CDP-diacylglycerol:L-serine 3-phosphatidyltransferase | H(+) + CMP + 3-sn-phosphatidyl-L-serine <=> a CDP-diacylglycerol + L-serine | intracellular | 2.7.8.8 | BAMEG_3159 or BAMEG_3610 | -
MNXR5139_i: L-serine hydro-lyase [adding 1-C-(indol-3-yl)glycerol 3-phosphate; L-tryptophan and glyceraldehyde-3-phosphate-forming] | H2O + D-glyceraldehyde 3-phosphate + L-tryptophan zwitterion <=> L-serine + (1S,2R)-1-C-(indol-3-yl)glycerol 3-phosphate(2-) | intracellular | 4.2.1.20 | BAMEG_3336 or BAMEG_3337 | -
MNXR5465_i: L-Serine:glyoxylate aminotransferase | L-serine + glyoxylate <=> glycine + 3-hydroxypyruvate | intracellular | 2.6.1.45 | BAMEG_5605 | -
MNXR2743_i: Acetyl-CoA:glycine C-acetyltransferase | H(+) + CoA + L-2-amino-3-oxobutanoate <=> acetyl-CoA(4-) + glycine | intracellular | 2.3.1.29, 2.3.1.37 | BAMEG_3967 | -
MNXR32268_i: 3-Phosphoserine:2-oxoglutarate aminotransferase | 2-oxoglutarate + O-phospho-L-serine <=> 3-phospho-hydroxypyruvate + L-glutamate | intracellular | 2.6.1.52 | BAMEG_1304 | -
MNXR861_i: ATP:L-aspartate 4-phosphotransferase | ATP + L-aspartate(1-) <=> 4-phosphonato-L-aspartic acid(2-) + ADP | intracellular | 2.7.2.4 | BAMEG_0694 or BAMEG_2781 | -
MNXR5058_i: L-threonine ammonia-lyase (2-oxobutanoate-forming) | NH4(+) + 2-oxobutanoate <=> L-threonine zwitterion | intracellular | 4.3.1.19 | BAMEG_2132 or BAMEG_2738 | -
MNXR5064_i: O-phospho-L-homoserine phosphate-lyase (adding water;L-threonine-forming) | O-phosphonato-L-homoserine(2-) + H2O <=> L-threonine zwitterion + phosphate | intracellular | 4.2.3.1, 4.2.99.2 | BAMEG_2622 | -
MNXR4811_i: D-serine ammonia-lyase | NH4(+) + pyruvate <=> D-serine zwitterion | intracellular | 4.3.1.18 | BAMEG_2806 | -
MNXR314_i: aminoacetone:oxygen oxidoreductase(deaminating) | NH4(+) + hydrogen peroxide + methylglyoxal <=> ammonioacetone + H2O + dioxygen | intracellular | 1.4.3.21, 1.4.3.4 | BAMEG_2568 or BAMEG_2666 | -
MNXR949_i: Trimethylaminoacetate:L-homosysteine S-methyltransferase | homocysteine zwitterion + betaine <=> N,N-dimethylglycine zwitterion + L-methionine zwitterion | intracellular | 2.1.1.5 | BAMEG_4259 or BAMEG_4512 or BAMEG_4513 | -